Streptococcus_parasanguinis (ChildrenGutMicrobialGEMs), a genome-scale metabolic model of Streptococcus parasanguinis: subsystems with one or two reactions

Taurine and hypotaurine metabolism
1. ATP:acetate phosphotransferase (rxn00225), EC 2.7.2.1
   H+ + ATP + Acetate ⇌ Acetylphosphate + ADP  (cytosol)
2. Acetyl-CoA:orthophosphate acetyltransferase (rxn00173), EC 2.3.1.8
   H+ + Acetyl-CoA + Phosphate ⇌ Acetylphosphate + CoA  (cytosol)

Lipoic acid metabolism
1. ATP:lipoate adenylyltransferase (rxn07584), EC 2.7.7.63
   H+ + ATP + Lipoate ⇌ PPi + Lipoyl-AMP  (cytosol)

Fructose and mannose metabolism
1. ATP:D-fructose-1-phosphate 6-phosphotransferase (rxn01492), EC 2.7.1.56
   ATP + D-fructose-1-phosphate ⇌ ADP + D-fructose-1,6-bisphosphate  (cytosol)
2. D-Fructose 1-phosphate D-glyceraldehyde-3-phosphate-lyase (rxn01870), EC 4.1.2.13
   D-fructose-1-phosphate ⇌ Glycerone-phosphate + D-Glyceraldehyde  (cytosol)

Methane metabolism
1. ATP:D-fructose-6-phosphate 1-phosphotransferase (rxn00545), EC 2.7.1.11
   ATP + D-fructose-6-phosphate ⇌ ADP + D-fructose-1,6-bisphosphate  (cytosol)
2. D-Fructose-1,6-bisphosphate D-glyceraldehyde-3-phosphate-lyase (rxn00786), EC 4.1.2.13
   D-fructose-1,6-bisphosphate ⇌ Glyceraldehyde3-phosphate + Glycerone-phosphate  (cytosol)

D-Alanine metabolism
1. L-Alanine racemase (rxn00283), EC 5.1.1.1
   L-Alanine ⇌ D-Alanine  (cytosol)
2. D-AlanineD-Alanine ligase (ADP-forming) (rxn00851), EC 6.3.2.4
   ATP + 2 D-Alanine → H+ + ADP + Phosphate + Ala-Ala  (cytosol)

Inositol phosphate metabolism
1. myo-Inositol 4-phosphate phosphahydrolase (rxn00882), EC 3.1.3.25
   H2O + Inositol 4-phosphate → H+ + Phosphate + L-Inositol  (cytosol)
2. myo-Inositol 1-phosphate phosphahydrolase (rxn00881), EC 3.1.3.25
   H2O + Inositol 1-phosphate → H+ + Phosphate + L-Inositol  (cytosol)

Phenylalanine metabolism
1. acetaldehyde:NAD+ oxidoreductase (CoA-acetylating) (rxn00171), EC 1.2.1.10
   CoA + NAD + Acetaldehyde ⇌ H+ + Acetyl-CoA + NADH  (cytosol)
2. L-Phenylalanine:2-oxoglutarate aminotransferase (rxn00493), EC 2.6.1.1
   2-Oxoglutarate + L-Phenylalanine ⇌ L-Glutamate + Phenylpyruvate  (cytosol)

Biosynthesis of siderophore group nonribosomal peptides
1. Isochorismate pyruvate-hydrolase (rxn02177), EC 3.3.2.1
   H2O + Isochorismate → Pyruvate + 2,3-Dihydroxy-2,3-dihydrobenzoate  (cytosol)

Pentose and glucuronate interconversions
1. L-Arabitol:NADP+ 1-oxidoreductase (rxn01291), EC 1.1.1.21
   NADP + L-Lyxitol ⇌ H+ + NADPH + L-Arabinose  (cytosol)
2. UTP:alpha-D-glucose-1-phosphate uridylyltransferase (rxn00213), EC 2.7.7.9
   Glucose-1-phosphate + UTP ⇌ PPi + UDP-glucose  (cytosol)

Butanoate metabolism
1. R Butane 2 3 diol NAD oxidoreductase (rxn02112), EC 1.1.1.4
   NAD + BDOH ⇌ H+ + NADH + ACTN  (cytosol)

Butirosin and neomycin biosynthesis
1. FMNH2:NADP+ oxidoreductase (rxn03975), EC 1.5.1.-
   H+ + NADPH + FMN → NADP + FMNH2  (cytosol)

Carbon fixation in photosynthetic organisms
1. Sedoheptulose 1,7-bisphosphate D-glyceraldehyde-3-phosphate-lyase (rxn01334), EC 4.1.2.-
   Sedoheptulose 1,7-bisphosphate ⇌ D-Erythrose4-phosphate + Glycerone-phosphate  (cytosol)
2. D-Fructose-6-phosphate D-erythrose-4-phosphate-lyase (rxn00548), EC 4.1.2.22
   H+ + Phosphate + D-fructose-6-phosphate → Acetylphosphate + H2O + D-Erythrose4-phosphate  (cytosol)

Benzoate degradation
1. 4-oxalocrotonate tautomerase (rxn02788), EC 5.3.2.-
   2-Hydroxymuconate → 4-Oxalocrotonate  (cytosol)

Biotin metabolism
1. Biotin:CoA ligase (AMP-forming) (rxn00792), EC 6.2.1.11
   PPi + Biotinyl-5-AMP → H+ + ATP + BIOT  (cytosol)

Synthesis and degradation of ketone bodies
1. (S)-3-Hydroxy-3-methylglutaryl-CoA acetoacetyl-CoA-lyase (rxn01454), EC 2.3.3.10
   Acetyl-CoA + H2O + Acetoacetyl-CoA → H+ + CoA + HMG-CoA  (cytosol)

Tropane, piperidine and pyridine alkaloid biosynthesis
1. 2-Aminoadipate 6-semialdehyde (rxn01664), EC 1.4.1.18
   2-Aminoadipate 6-semialdehyde → H+ + H2O + delta1-Piperideine-6-L-carboxylate  (cytosol)
   Genes: unknown gene

Lysine degradation
1. 6-Amino-2-oxohexanoate cyclation (rxn02916)
   2-Oxo-6-aminocaproate → H+ + H2O + delta1-Piperideine-2-carboxylate  (cytosol)
   Genes: unknown gene

Fatty acid degradation
1. Acetyl-CoA:acetyl-CoA C-acetyltransferase (rxn00178), EC 2.3.1.16
   2 Acetyl-CoA → CoA + Acetoacetyl-CoA  (cytosol)
   Genes: unknown gene

beta-Alanine metabolism
1. L-Aspartate 1-carboxy-lyase (rxn00346), EC 4.1.1.11
   H+ + L-Aspartate → CO2 + beta-Alanine  (cytosol)
   Genes: unknown gene